Mismatch repair - Nitrosomonas sp. Is79A3
KEGG pathway nii03430
Organism: Nitrosomonas sp. Is79A3 (Prokaryotes > Bacteria > Betaproteobacteria > Nitrosomonas)
Derived from the reference map by orthology, which does not show that the pathway is active here.
Only part of this genome's gene assignments is listed here.
Class: Genetic Information Processing > Replication and repair

## Genes
* Nit79A3_3249: Exonuclease domain protein [K01141; EC 3.1.11.1]
* Nit79A3_2234: DNA ligase [K01972; EC 6.5.1.2]
* Nit79A3_0854: DNA polymerase III, alpha subunit [K02337; EC 2.7.7.7]
* Nit79A3_0002: DNA polymerase III, beta subunit [K02338; EC 2.7.7.7]
* Nit79A3_2035: DNA polymerase III chi subunit HolC [K02339; EC 2.7.7.7]
* Nit79A3_2727: DNA polymerase III, delta subunit [K02340; EC 2.7.7.7]
* Nit79A3_1572: DNA polymerase III, delta prime subunit [K02341; EC 2.7.7.7]
* Nit79A3_0341: DNA polymerase III, epsilon subunit [K02342; EC 2.7.7.7]
* Nit79A3_1632: DNA polymerase III, epsilon subunit [K02342; EC 2.7.7.7]
* Nit79A3_2299: DNA polymerase III, epsilon subunit [K02342; EC 2.7.7.7]
* Nit79A3_1726: DNA polymerase III, subunits gamma and tau [K02343; EC 2.7.7.7]
* Nit79A3_1381: single-strand binding protein [K03111]
* Nit79A3_2439: single-strand binding protein [K03111]
* Nit79A3_3172: single-strand binding protein [K03111]
* Nit79A3_3482: DNA mismatch repair protein mutS [K03555]
* Nit79A3_3230: DNA mismatch repair protein mutL [K03572]
* Nit79A3_1063: Exodeoxyribonuclease 7 large subunit [K03601; EC 3.1.11.6]
* Nit79A3_3213: Exodeoxyribonuclease 7 small subunit [K03602; EC 3.1.11.6]
* Nit79A3_1304: UvrD/REP helicase [K03657; EC 5.6.2.4]
* Nit79A3_1122: D12 class N6 adenine-specific DNA methyltransferase [K06223; EC 2.1.1.72]
